AGORA2 Streptococcus intermedius BA1: Aminosugar metabolism
Organism: Streptococcus intermedius BA1
15 reactions and 16 genes.

1. N-Acetylglucosamine Kinase (ACGAMK), EC 2.7.1.59
   N-acetyl-D-glucosamine + ATP -> N-acetyl-D-glucosamine 6-phosphate(2-) + ADP + H+  (cytosol)

2. N-Acetylglucosamine-6-Phosphate Deacetylase (AGDC), EC 3.5.1.25
   N-acetyl-D-glucosamine 6-phosphate(2-) + H2O -> Acetate + D-Glucosamine 6-phosphate  (cytosol)
   Genes: WP_009568058.1 or D593_RS01715

3. Glucosamine-6-Phosphate Deaminase (G6PDA), EC 3.5.99.6
   D-Glucosamine 6-phosphate + H2O -> D-Fructose 6-phosphate + Ammonium  (cytosol)
   Genes: D593_RS02805

4. Glutamine-Fructose-6-Phosphate Transaminase (GF6PTA), EC 2.6.1.16
   D-Fructose 6-phosphate + L-glutamine -> D-Glucosamine 6-phosphate + L-glutamate  (cytosol)
   Genes: 1248420.3.1646.peg

5. N-acetylmannosamine 6-phosphate epimerase (AMANAPEr), EC 5.1.3.9
   N-acetyl-D-mannosamine 6-phosphate(2-) <-> N-acetyl-D-glucosamine 6-phosphate(2-)  (cytosol)
   Genes: D593_RS00535 or WP_009567792.1

6. UDPglucosamine 4-epimerase (G4E)
   UDP-glucosamine <-> UDP-galactosamine  (cytosol)
   Genes: D593_RS03745

7. UDP-N-Acetylglucosamine Diphosphorylase (UAGDP), EC 2.7.7.23
   N-Acetyl-D-glucosamine 1-phosphate + H+ + UTP -> Diphosphate + UDP-N-acetyl-alpha-D-glucosamine(2-)  (cytosol)
   Genes: 1248420.3.520_5_4.peg

8. UDP-N-acetylglucosamine 2-epimerase (UAG2E), EC 5.1.3.14
   UDP-N-acetyl-alpha-D-glucosamine(2-) <-> UDP-N-acetyl-D-mannosamine  (cytosol)

9. beta-1,4-N-acetylmannosaminyltransferase (UACMAMAT), EC 2.4.1.187
   UDP-N-acetyl-D-mannosamine + Undecaprenyl diphospho N-acetyl-glucosamine <-> N-Acetyl-beta-D-mannosaminyl-1,4-N-acetyl-D- glucosaminyldiphosphoundecaprenol + H+ + UDP  (cytosol)

10. UDP-N-Acetylglucosamine 4-Epimerase (UAG4E), EC 5.1.3.7
   UDP-N-acetyl-alpha-D-glucosamine(2-) <-> UDP-N-acetyl-D-galactosamine(2-)  (cytosol)
   Genes: D593_RS03745

11. UDP-N-acetylglucosamine 1-carboxyvinyltransferase (EC 2.5.1.7) (UAGCVT_r)
   Phosphoenolpyruvate + UDP-N-acetyl-alpha-D-glucosamine(2-) <-> phosphate + UDP-N-acetyl-3-O-(1-carboxyvinyl)-D-glucosamine  (cytosol)
   Genes: WP_009569013.1 or D593_RS06050 or D593_RS04810 or WP_009568673.1

12. N-Acetylneuraminate 9-Phosphate Pyruvate-Lyase (Pyruvate-Phosphorylating) (ACNAM9PL), EC 2.5.1.57
   N-acetyl-D-mannosamine 6-phosphate(2-) + H2O + Phosphoenolpyruvate -> N-Acetylneuraminate 9-phosphate + phosphate  (cytosol)
   Genes: WP_009568674.1

13. N-acetylneuraminate synthase (ACNAMS), EC 2.5.1.56, 4.1.3.19
   N-acetyl-D-mannosamine + H2O + Phosphoenolpyruvate -> N-acetylneuraminate + phosphate  (cytosol)
   Genes: WP_009568674.1

14. N-Acetylneuraminate lyase (ACNML), EC 4.1.3.3
   N-acetylneuraminate -> N-acetyl-D-mannosamine + Pyruvate  (cytosol)
   Genes: D593_RS00565 or D593_RS00565

15. N-Acetyl-D-Mannosamine Kinase (AMANK), EC 2.7.1.60
   N-acetyl-D-mannosamine + ATP -> N-acetyl-D-mannosamine 6-phosphate(2-) + ADP + H+  (cytosol)
   Genes: D593_RS03110 or D593_RS00570